Pathway: Mismatch repair - Halomonas sp. BDJS001
KEGG pathway habd03430
Organism: Halomonas sp. BDJS001 (Prokaryotes > Bacteria > other Gammaproteobacteria > Halomonas)
Derived from the reference map by orthology, which does not show that the pathway is active here.
Class: Genetic Information Processing > Replication and repair

## Genes
  mutS (OM794_03710): (GenBank) DNA mismatch repair protein MutS [K03555]
  mutL (OM794_08065): (GenBank) DNA mismatch repair endonuclease MutL [K03572]
  OM794_08665: ATP-dependent helicase [K03657; EC 5.6.2.4]
  uvrD (OM794_22635): (GenBank) DNA helicase II [K03657; EC 5.6.2.4]
  sbcB (OM794_02385): (GenBank) exodeoxyribonuclease I [K01141; EC 3.1.11.1]
  xseA (OM794_03970): (GenBank) exodeoxyribonuclease VII large subunit [K03601; EC 3.1.11.6]
  OM794_21435: exodeoxyribonuclease VII small subunit [K03602; EC 3.1.11.6]
  OM794_02465: DHHA1 domain-containing protein [K07462; EC 3.1.-.-]
  ssb (OM794_00555): (GenBank) single-stranded DNA-binding protein [K03111]
  dnaE (OM794_02755): (GenBank) DNA polymerase III subunit alpha [K02337; EC 2.7.7.7]
  dnaN (OM794_00010): (GenBank) DNA polymerase III subunit beta [K02338; EC 2.7.7.7]
  dnaX (OM794_13790): (GenBank) DNA polymerase III subunit gamma/tau [K02343; EC 2.7.7.7]
  holA (OM794_12370): (GenBank) DNA polymerase III subunit delta [K02340; EC 2.7.7.7]
  OM794_08645: DNA polymerase III subunit delta' [K02341; EC 2.7.7.7]
  OM794_09705: 3'-5' exonuclease [K02342; EC 2.7.7.7]
  OM794_11335: exonuclease domain-containing protein [K02342; EC 2.7.7.7]
  dnaQ (OM794_11375): (GenBank) DNA polymerase III subunit epsilon [K02342; EC 2.7.7.7]
  OM794_16025: 3'-5' exonuclease [K02342; EC 2.7.7.7]
  OM794_17165: DNA polymerase III subunit epsilon [K02342; EC 2.7.7.7]
  OM794_02910: DNA polymerase III subunit chi [K02339; EC 2.7.7.7]
  ligB (OM794_02165): (GenBank) NAD-dependent DNA ligase LigB [K01972; EC 6.5.1.2]
  ligA (OM794_03865): (GenBank) NAD-dependent DNA ligase LigA [K01972; EC 6.5.1.2]
  OM794_01575: DNA adenine methylase [K06223; EC 2.1.1.72]
